CLasF17_M15 (abzuniga22/gem3): Folate Metabolism
Organism: an organism or community that the file does not name
9 reactions and 7 genes.
The model file names no subsystems; reactions are grouped by the subsystem or pathway that their identifiers have in BiGG, VMH, KEGG or MetaCyc, so a group may be only a fragment of its pathway.

1. Glycolaldehyde dehydrogenase (GCALDD), EC 1.2.1.21
   H2O + Nicotinamide adenine dinucleotide + Glycolaldehyde -> 2 H+ + Nicotinamide adenine dinucleotide - reduced + Glycolate  (_c)

2. 2-amino-4-hydroxy-6-hydroxymethyldihydropteridine diphosphokinase (HPPK)
   ATP + 2 Amino 4 hydroxy 6 hydroxymethyl 7 8 dihydropteridine -> H+ + AMP + 2 Amino 4 hydroxy 6 hydroxymethyl 7 8 dihydropteridine diphosphate  (_c)
   Genes: VBICanLib130745_1106

3. Dihydropteroate synthase (FOLD3), EC 2.5.1.15
   4-Aminobenzoate + 2 Amino 4 hydroxy 6 hydroxymethyl 7 8 dihydropteridine diphosphate -> Diphosphate + Dihydropteroate  (_c)

4. Formyltetrahydrofolate deformylase (FTHFD), EC 3.5.1.10
   H2O + 10-Formyltetrahydrofolate -> H+ + 5,6,7,8-Tetrahydrofolate + Formate  (_c)
   Genes: VBICanLib130745_0591

5. Glycine Cleavage System (GLYCL), EC 1.4.4.2, 1.8.1.4, 2.1.2.10
   Nicotinamide adenine dinucleotide + 5,6,7,8-Tetrahydrofolate + Glycine -> CO2 + Nicotinamide adenine dinucleotide - reduced + Ammonium + 5,10-Methylenetetrahydrofolate  (_c)
   Genes: VBICanLib130745_0569 or VBICanLib130745_1002 or VBICanLib130745_1004 or VBICanLib130745_0569 or VBICanLib130745_1002 or VBICanLib130745_1004

6. Methylenetetrahydrofolate dehydrogenase (NADP) (MTHFD), EC 1.5.1.5
   Nicotinamide adenine dinucleotide phosphate + 5,10-Methylenetetrahydrofolate <-> Nicotinamide adenine dinucleotide phosphate - reduced + 5,10-Methenyltetrahydrofolate  (_c)
   Genes: VBICanLib130745_0745

7. Methenyltetrahydrofolate cyclohydrolase (MTHFC), EC 1.5.1.15, 3.5.4.9
   H2O + 5,10-Methenyltetrahydrofolate <-> H+ + 10-Formyltetrahydrofolate  (_c)
   Genes: VBICanLib130745_0745

8. Tetrahydrofolate aminomethyltransferase (THFAT), EC 2.1.2.10
   H2O + 5,10-Methenyltetrahydrofolate -> H+ + 5-Formyltetrahydrofolate  (_c)
   Genes: VBICanLib130745_0253

9. 5 10 methylenetetrahydrofolatereductase  NADPH (MTHFR3), EC 1.5.1.20
   Nicotinamide adenine dinucleotide phosphate - reduced + 2 H+ + 5,10-Methylenetetrahydrofolate -> Nicotinamide adenine dinucleotide phosphate + 5-Methyltetrahydrofolate  (_c)